argininedegradationI(arginasepathway) in an organism or community that the file does not name
Subsystem of PlantCoreMetabolism v2.0.0 (sshameer/Sorghum), a genome-scale metabolic model of an organism or community that the file does not name. It holds 4 reactions.

1. ARGINASE-RXN:Arginase (ARGINASE_RXN_m), EC 3.5.3.1
   L-Arginine + H2O => L-ORNITHINE + Urea  (mitochondrion)

2. ORNITHINE-GLU-AMINOTRANSFERASE-RXN:Ornithine--oxo-acid aminotransferase (ORNITHINE_GLU_AMINOTRANSFERASE_RXN_m), EC 2.6.1.13
   L-ORNITHINE + 2-KETOGLUTARATE <=> L-Glutamate + L GLUTAMATE GAMMA SEMIALDEHYDE  (mitochondrion)

3. SPONTPRO-RXN:NIL (SPONTPRO_RXN_m)
   L GLUTAMATE GAMMA SEMIALDEHYDE <=> H+ + H2O + L-DELTA-PYRROLINE_5-CARBOXYLATE  (mitochondrion)

4. SPONTPRO-RXN:NIL (SPONTPRO_RXN_c)
   L-GLUTAMATE-GAMMA-SEMIALDEHYDE_c <=> L-DELTA1-PYRROLINE-5-CARBOXYLATE_c + H2O  (cytoplasm)